Glycine, serine and threonine metabolism in Methanobacterium sp. (strain SWAN-1)
Subsystem of Path2Models BMID000000141460, a genome-scale metabolic model of Methanobacterium sp. (strain SWAN-1). It holds 20 reactions and 35 genes.
The model assigns no subsystems; reactions are grouped by the KEGG pathway of their KEGG reaction, so a group may be only a fragment of its pathway. Arrows are two-way because the pipeline did not curate directions.

1. ATP:L-aspartate 4-phosphotransferase, EC 2.7.2.4
   ATP + L-aspartate(1-) <-> 4-phosphonato-L-aspartic acid(2-) + ADP  (intracellular)
   Genes: MSWAN_RS03640 or MetaCyc_GHW8_743_MONOMER or MetaCyc_GHW8_1455_MONOMER or MetaCyc_GHW8_1981_MONOMER

2. L-Aspartate-4-semialdehyde:NADP+ oxidoreductase (phosphorylating), EC 1.2.1.11
   H(+) + 4-phosphonato-L-aspartic acid(2-) + NADPH <-> L-aspartate 4-semialdehyde + NADP(+) + phosphate  (intracellular)
   Genes: asd or MetaCyc_GHW8_747_MONOMER

3. L-Homoserine:NAD+ oxidoreductase, EC 1.1.1.3
   H(+) + NADH(2-) + L-aspartate 4-semialdehyde <-> L-homoserine zwitterion + NAD(+)  (intracellular)
   Genes: MSWAN_RS05135 or MSWAN_RS10615

4. L-homoserine:NADP+ oxidoreductase, EC 1.1.1.3
   H(+) + L-aspartate 4-semialdehyde + NADPH <-> L-homoserine zwitterion + NADP(+)  (intracellular)
   Genes: MSWAN_RS05135 or MSWAN_RS10615 or MetaCyc_GHW8_1055_MONOMER or MetaCyc_GHW8_2188_MONOMER

5. ATP:L-homoserine O-phosphotransferase, EC 2.7.1.39
   H(+) + O-phosphonato-L-homoserine(2-) + ADP <-> ATP + L-homoserine zwitterion  (intracellular)

6. 3-Phospho-D-glycerate:NAD+ 2-oxidoreductase, EC 1.1.1.95
   H(+) + NADH(2-) + 3-phospho-hydroxypyruvate <-> 3-phospho-D-glycerate + NAD(+)  (intracellular)
   Genes: serA or MetaCyc_GHW8_1997_MONOMER

7. 2-Phospho-D-glycerate 2,3-phosphomutase, EC 5.4.2.1, 5.4.2.4
   3-phospho-D-glycerate <-> 2-phospho-D-glycerate  (intracellular)
   Genes: MSWAN_RS01805 or MSWAN_RS05140 or MetaCyc_GHW8_368_MONOMER or MetaCyc_GHW8_1056_MONOMER

8. dihydrolipoylprotein:NAD+ oxidoreductase, EC 1.8.1.4
   H(+) + NADH(2-) + lipoylprotein <-> dihydrolipoylprotein + NAD(+)  (intracellular)
   Genes: MSWAN_RS02940

9. S-aminomethyldihydrolipoylprotein:(6S)-tetrahydrofolate aminomethyltransferase (ammonia-forming), EC 2.1.2.10
   NH4(+) + dihydrolipoylprotein + (6R)-5,10-methylenetetrahydrofolate <-> (6S)-5,6,7,8-tetrahydrofolate + S(8)-aminomethyldihydrolipoylprotein  (intracellular)
   Genes: glyA

10. 5,10-Methylenetetrahydrofolate:glycine hydroxymethyltransferase, EC 2.1.2.1
   (6R)-5,10-methylenetetrahydrofolate + H2O + glycine <-> L-serine + (6S)-5,6,7,8-tetrahydrofolate  (intracellular)
   Genes: glyA or MetaCyc_GHW8_2376_MONOMER

11. O-phospho-L-serine phosphohydrolase, EC 3.1.3.2, 3.1.3.26, 3.1.3.3, 3.1.3.8
   H2O + O-phospho-L-serine <-> L-serine + phosphate  (intracellular)
   Genes: serB or MetaCyc_GHW8_576_MONOMER

12. CDP-diacylglycerol:L-serine 3-phosphatidyltransferase, EC 2.7.8.8
   H(+) + CMP + 3-sn-phosphatidyl-L-serine <-> a CDP-diacylglycerol + L-serine  (intracellular)
   Genes: MSWAN_RS01065 or MetaCyc_GHW8_217_MONOMER

13. L-serine hydro-lyase [adding 1-C-(indol-3-yl)glycerol 3-phosphate; L-tryptophan and glyceraldehyde-3-phosphate-forming], EC 4.2.1.20
   H2O + D-glyceraldehyde 3-phosphate + L-tryptophan zwitterion <-> L-serine + (1S,2R)-1-C-(indol-3-yl)glycerol 3-phosphate(2-)  (intracellular)
   Genes: MSWAN_RS00095 or trpB or trpA or MetaCyc_GHW8_18_MONOMER or MetaCyc_GHW8_607_MONOMER or MetaCyc_GHW8_608_MONOMER

14. L-Serine:glyoxylate aminotransferase, EC 2.6.1.45
   L-serine + glyoxylate <-> glycine + 3-hydroxypyruvate  (intracellular)
   Genes: glyA

15. L-Serine:pyruvate aminotransferase, EC 2.6.1.51
   pyruvate + L-serine <-> L-alanine zwitterion + 3-hydroxypyruvate  (intracellular)
   Genes: MetaCyc_GHW8_1868_MONOMER

16. L-serine hydro-lyase (adding homocysteine; L-cystathionine-forming), EC 4.2.1.22
   H2O + L-cystathionine dizwitterion <-> homocysteine zwitterion + L-serine  (intracellular)
   Genes: MetaCyc_GHW8_1049_MONOMER

17. Trimethylaminoacetate:L-homosysteine S-methyltransferase, EC 2.1.1.5
   homocysteine zwitterion + betaine <-> N,N-dimethylglycine zwitterion + L-methionine zwitterion  (intracellular)
   Genes: MSWAN_RS02255

18. O-phospho-L-homoserine phosphate-lyase (adding water;L-threonine-forming), EC 4.2.3.1, 4.2.99.2
   O-phosphonato-L-homoserine(2-) + H2O <-> L-threonine zwitterion + phosphate  (intracellular)
   Genes: thrC or MetaCyc_GHW8_1782_MONOMER

19. L-cystathionine cysteine-lyase (deaminating; 2-oxobutanoate-forming), EC 4.4.1.1
   H2O + L-cystathionine dizwitterion <-> NH4(+) + 2-oxobutanoate + L-cysteine zwitterion  (intracellular)
   Genes: MetaCyc_GHW8_997_MONOMER

20. 3-Phosphoserine:2-oxoglutarate aminotransferase, EC 2.6.1.52
   2-oxoglutarate + O-phospho-L-serine <-> 3-phospho-hydroxypyruvate + L-glutamate  (intracellular)

Genes: MSWAN_RS01805, MSWAN_RS05140, MetaCyc_GHW8_368_MONOMER, MetaCyc_GHW8_1056_MONOMER, serA, MetaCyc_GHW8_1997_MONOMER, MSWAN_RS03640, MetaCyc_GHW8_743_MONOMER, MetaCyc_GHW8_1455_MONOMER, MetaCyc_GHW8_1981_MONOMER, serB, MetaCyc_GHW8_576_MONOMER, glyA, MetaCyc_GHW8_2376_MONOMER, thrC, MetaCyc_GHW8_1782_MONOMER, asd, MetaCyc_GHW8_747_MONOMER, MSWAN_RS05135, MSWAN_RS10615, MetaCyc_GHW8_1055_MONOMER, MetaCyc_GHW8_2188_MONOMER, MSWAN_RS02940, MSWAN_RS01065, MetaCyc_GHW8_217_MONOMER, MSWAN_RS00095, trpB, trpA, MetaCyc_GHW8_18_MONOMER, MetaCyc_GHW8_607_MONOMER, MetaCyc_GHW8_608_MONOMER, MSWAN_RS02255, MetaCyc_GHW8_1049_MONOMER, MetaCyc_GHW8_1868_MONOMER, MetaCyc_GHW8_997_MONOMER